Cardiolipin Biosynthesis CL(i-12:0/a-21:0/i-19:0/i-20:0) (SMP0050661, PW051569)

Organism: Homo sapiens
Category: Disease

Description:
Cardiolipin (CL) is an important component of the inner mitochondrial membrane where it constitutes about 20% of the total lipid composition. It is essential for the optimal function of numerous enzymes that are involved in mitochondrial energy metabolism. (Wikipedia) Cardiolipin biosynthesis occurs mainly in the mitochondria, but there also exists an alternative synthesis route for CDP-diacylglycerol that takes place in the endoplasmic reticulum. This second route may supplement this pathway. All membrane-localized enzymes are coloured dark green in the image. First, dihydroxyacetone phosphate (or glycerone phosphate) from glycolysis is used by the cytosolic enzyme glycerol-3-phosphate dehydrogenase [NAD(+)] to synthesize sn-glycerol 3-phosphate. Second, the mitochondrial outer membrane enzyme glycerol-3-phosphate acyltransferase esterifies an acyl-group to the sn-1 position of sn-glycerol 3-phosphate to form 1-acyl-sn-glycerol 3-phosphate (lysophosphatidic acid or LPA). Third, the enzyme 1-acyl-sn-glycerol-3-phosphate acyltransferase converts LPA into phosphatidic acid (PA or 1,2-diacyl-sn-glycerol 3-phosphate) by esterifying an acyl-group to the sn-2 position of the glycerol backbone. PA is then transferred to the inner mitochondrial membrane to continue cardiolipin synthesis. Fourth, magnesium-dependent phosphatidate cytidylyltransferase catalyzes the conversion of PA into CDP-diacylglycerol. Fifth, CDP-diacylglycerol--glycerol-3-phosphate 3-phosphatidyltransferase synthesizes phosphatidylglycerophosphate (PGP). Sixth, phosphatidylglycerophosphatase and protein-tyrosine phosphatase dephosphorylates PGP to form phosphatidylglycerol (PG). Last, cardiolipin synthase catalyzes the synthesis of cardiolipin by transferring a phosphatidyl group from a second CDP-diacylglycerol to PG. It requires a divalent metal cation cofactor. Newly synthesized cardiolipins undergo remodeling, a process carried out by the enzyme tafazzin. A mutated tafazzin gene disrupts this post-synthetic remodeling and causes Barth syndrome (BTHS), an X-linked human disease (PMID: 16973164). BTHS patients seem to lack acyl specificity and consequently, many potential cardiolipin species can exist (PMID: 16226238).

Steps:
1. NADH + Dihydroxyacetone phosphate + Hydrogen Ion => NAD + Glycerol 3-phosphate; catalyst: Glycerol-3-phosphate dehydrogenase [NAD(+)], cytoplasmic (GPD1)
2. Isododecanoyl-CoA + Glycerol 3-phosphate => Coenzyme A + LPA(i-12:0/0:0); catalyst: Glycerol-3-phosphate acyltransferase 1, mitochondrial (GPAM)
3. LPA(i-12:0/0:0) + Anteisoheneicosanoyl-CoA => Coenzyme A + PA(i-12:0/a-21:0); catalyst: 1-acyl-sn-glycerol-3-phosphate acyltransferase epsilon (AGPAT5)
4. Cytidine triphosphate + PA(i-12:0/a-21:0) => CDP-DG(i-12:0/a-21:0) + Pyrophosphate; catalyst: Phosphatidate cytidylyltransferase 2 (CDS2); EC 2.7.7.41
5. CDP-DG(i-12:0/a-21:0) + Glycerol 3-phosphate => Cytidine monophosphate + PGP(i-12:0/a-21:0); catalyst: CDP-diacylglycerol--glycerol-3-phosphate 3-phosphatidyltransferase, mitochondrial (PGS1); EC 2.7.8.5
6. Water + PGP(i-12:0/a-21:0) => Phosphate + PG(i-12:0/a-21:0); catalyst: Phosphatidylglycerophosphatase and protein-tyrosine phosphatase 1 (PTPMT1)
7. CDP-DG(i-19:0/i-20:0) + PG(i-12:0/a-21:0) => CL(i-12:0/a-21:0/i-19:0/i-20:0) + Cytidine monophosphate; catalyst: Cardiolipin synthase (CRLS1)

Linked pathways:
Glycolysis via Dihydroxyacetone phosphate

Proteins:
Phosphatidate cytidylyltransferase 2 (CDS2, O95674); Cardiolipin synthase (CRLS1, Q9UJA2); CDP-diacylglycerol--glycerol-3-phosphate 3-phosphatidyltransferase, mitochondrial (PGS1, Q32NB8); Glycerol-3-phosphate acyltransferase 1, mitochondrial (GPAM, Q9HCL2); Glycerol-3-phosphate dehydrogenase [NAD(+)], cytoplasmic (GPD1, P21695); Phosphatidylglycerophosphatase and protein-tyrosine phosphatase 1 (PTPMT1, Q8WUK0); 1-acyl-sn-glycerol-3-phosphate acyltransferase epsilon (AGPAT5, Q9NUQ2)

Metabolites:
Anteisoheneicosanoyl-CoA; CDP-DG(i-12:0/a-21:0); CDP-DG(i-19:0/i-20:0); CL(i-12:0/a-21:0/i-19:0/i-20:0); Coenzyme A; Cytidine monophosphate; Cytidine triphosphate; Dihydroxyacetone phosphate; Glycerol 3-phosphate; Hydrogen Ion; Isododecanoyl-CoA; LPA(i-12:0/0:0); NAD; NADH; PA(i-12:0/a-21:0); PG(i-12:0/a-21:0); PGP(i-12:0/a-21:0); Phosphate; Pyrophosphate; Water

References:
PMID 16678169, PMID 21173190, PMID 22409430, PMID 18238778, PMID 16460752, PMID 24549054, PMID 7772607, PMID 14702039, PMID 17974005